One subsystem of v4.1.2 (Halion1/dFBA-Y.lipo), a genome-scale metabolic model of Yarrowia lipolytica: 32 reactions and 15 genes.

- acetyl-CoA + ATP + bicarbonate -> ADP + H+ + phosphate + malonyl-CoA in the mitochondrion. acetyl-Coa carboxylase (EC 6.3.4.14, 6.4.1.2), encoded by YALI0C11407g. PMID 14761959. KEGG R00742. Reaction included due to bidirectional BLAST with S. cerevisiae gene, added by getModelFromHomology
- ACP1 + malonyl-CoA <-> carboxyacetyl-ACP + CoA in the mitochondrion. malonyl-CoA-ACP transacylase (EC 2.3.1.39), encoded by (YALI0F30679g and YALI0A19096g and YALI0C19624g and YALI0D14850g) or (YALI0D24629g and YALI0F29975g and YALI0E18590g). PMID 15387819. KEGG R01626. Reaction curated in iYali4.0
- acetyl-ACP + carboxyacetyl-ACP + H+ -> CO2 + ACP1 + acetoacetyl-ACP in the mitochondrion. B-ketoacyl-ACP synthase (acetoacetyl-ACP) (EC 2.3.1.41), encoded by (YALI0F30679g and YALI0D14850g) or (YALI0F30679g and YALI0D24629g). PMID 8412701. Reaction included due to orthology and bidirectional BLAST with S. cerevisiae gene, added by getModelFromHomology, manual curated grRules
- H+ + NADPH + acetoacetyl-ACP -> NADP(+) + 3-hydroxybutanoyl-ACP in the mitochondrion. 3-oxoacyl-ACP reductase (3-hydroxybutanoyl-ACP) (EC 1.1.1.100), encoded by YALI0C19965g or YALI0D05929g or YALI0F29975g. PMID 9388293. Reaction included due to orthology with S. cerevisiae gene, added by getModelFromHomology
- carboxyacetyl-ACP + H+ + butanoyl-ACP -> CO2 + ACP1 + 3-oxo-hexanoyl-ACP in the mitochondrion. B-ketoacyl-ACP synthase (3-oxo-hexanoyl-ACP) (EC 2.3.1.41), encoded by (YALI0F30679g and YALI0D14850g) or (YALI0F30679g and YALI0D24629g). PMID 8412701. Reaction included due to orthology and bidirectional BLAST with S. cerevisiae gene, added by getModelFromHomology, manual curated grRules
- H+ + NADPH + 3-oxo-hexanoyl-ACP -> NADP(+) + 3-hydroxyhexanoyl-ACP in the mitochondrion. 3-oxoacyl-ACP reductase (3-hydroxyhexanoyl-ACP) (EC 1.1.1.100), encoded by YALI0C19965g or YALI0D05929g or YALI0F29975g. PMID 9388293. Reaction included due to orthology with S. cerevisiae gene, added by getModelFromHomology
- carboxyacetyl-ACP + H+ + hexanoyl-ACP -> CO2 + ACP1 + 3-oxo-octanoyl-ACP in the mitochondrion. B-ketoacyl-ACP synthase (3-oxo-octanoyl-ACP) (EC 2.3.1.41), encoded by (YALI0F30679g and YALI0D14850g) or (YALI0F30679g and YALI0D24629g). PMID 8412701. Reaction included due to orthology and bidirectional BLAST with S. cerevisiae gene, added by getModelFromHomology, manual curated grRules
- H+ + NADPH + 3-oxo-octanoyl-ACP -> NADP(+) + 3-hydroxyoctanoyl-ACP in the mitochondrion. 3-oxoacyl-ACP reductase (3-hydroxyoctanoyl-ACP) (EC 1.1.1.100), encoded by YALI0C19965g or YALI0D05929g or YALI0F29975g. PMID 9388293. Reaction included due to orthology with S. cerevisiae gene, added by getModelFromHomology
- acetyl-CoA + ATP + bicarbonate -> ADP + H+ + malonyl-CoA + phosphate in the cytoplasm. acetyl-CoA carboxylase, reaction (EC 6.3.4.14), encoded by YALI0E30591g and YALI0C11407g. KEGG R00742. Reaction included due to orthology and bidirectional BLAST with S. cerevisiae gene, added by getModelFromHomology
- acetyl-CoA + 21 H+ + 7 malonyl-CoA + 14 NADPH -> 7 CO2 + 7 CoA + 7 H2O + 14 NADP(+) + palmitoyl-CoA in the cytoplasm. fatty-acyl-CoA synthase (n-C16:0CoA) (EC 2.3.1.86), encoded by YALI0B15059g and YALI0B19382g. PMID 22345606. Reaction included due to orthology and bidirectional BLAST with S. cerevisiae gene, added by getModelFromHomology
- acetyl-CoA + 24 H+ + 8 malonyl-CoA + 16 NADPH -> 8 CO2 + 8 CoA + 8 H2O + 16 NADP(+) + stearoyl-CoA in the cytoplasm. fatty-acyl-CoA synthase (n-C18:0CoA) (EC 2.3.1.86), encoded by YALI0B15059g and YALI0B19382g. PMID 22345606. Reaction included due to orthology and bidirectional BLAST with S. cerevisiae gene, added by getModelFromHomology
- ATP + CoA + decanoate <-> AMP + decanoyl-CoA + diphosphate in the peroxisome. fatty-acid--CoA ligase (decanoate) (EC 6.2.1.3), encoded by YALI0E16016g. Reaction included due to orthology with S. cerevisiae gene
- ATP + CoA + laurate <-> AMP + lauroyl-CoA + diphosphate in the peroxisome. fatty-acid--CoA ligase (dodecanoate) (EC 6.2.1.3), encoded by YALI0E16016g. Reaction included due to orthology with S. cerevisiae gene
- ATP + CoA + palmitate <-> AMP + palmitoyl-CoA + diphosphate in the peroxisome. fatty-acid--CoA ligase (hexadecanoate) (EC 6.2.1.3), encoded by YALI0E16016g. KEGG R01280. Reaction included due to orthology with S. cerevisiae gene
- ATP + CoA + octanoate <-> AMP + octanoyl-CoA + diphosphate in the peroxisome. fatty-acid--CoA ligase (octanoate) (EC 6.2.1.3), encoded by YALI0E16016g. Reaction included due to orthology with S. cerevisiae gene
- ATP + CoA + myristate <-> AMP + myristoyl-CoA + diphosphate in the peroxisome. fatty-acid--CoA ligase (tetradecanoate) (EC 6.2.1.3), encoded by YALI0E16016g. Reaction included due to orthology with S. cerevisiae gene
- CoA + ATP + laurate <-> lauroyl-CoA + AMP + diphosphate in the endoplasmic reticulum membrane. fatty-acid--CoA ligase (dodecanoate), ER membrane (EC 6.2.1.3), encoded by YALI0D17864g. PMID 22345606. Reaction included due to orthology and bidirectional BLAST with S. cerevisiae gene, added by getModelFromHomology
- CoA + ATP + myristate <-> myristoyl-CoA + AMP + diphosphate in the endoplasmic reticulum membrane. fatty-acid--CoA ligase (tetradecanoate), ER membrane (EC 6.2.1.3), encoded by YALI0D17864g. PMID 22345606. Reaction included due to orthology and bidirectional BLAST with S. cerevisiae gene, added by getModelFromHomology
- CoA + ATP + palmitate <-> palmitoyl-CoA + AMP + diphosphate in the endoplasmic reticulum membrane. fatty-acid--CoA ligase (hexadecanoate), ER membrane (EC 6.2.1.3), encoded by YALI0D17864g. PMID 22345606. Reaction included due to orthology and bidirectional BLAST with S. cerevisiae gene, added by getModelFromHomology
- CoA + ATP + palmitoleate <-> palmitoleoyl-CoA + AMP + diphosphate in the endoplasmic reticulum membrane. fatty-acid--CoA ligase (hexadecenoate), ER membrane (EC 6.2.1.3), encoded by YALI0D17864g. PMID 22345606. Reaction included due to orthology and bidirectional BLAST with S. cerevisiae gene, added by getModelFromHomology
- CoA + ATP + stearate <-> stearoyl-CoA + AMP + diphosphate in the endoplasmic reticulum membrane. fatty-acid--CoA ligase (octadecanoate), ER membrane (EC 6.2.1.3), encoded by YALI0D17864g. PMID 22345606. Reaction included due to orthology and bidirectional BLAST with S. cerevisiae gene, added by getModelFromHomology
- CoA + ATP + oleate <-> oleoyl-CoA + AMP + diphosphate in the endoplasmic reticulum membrane. fatty-acid--CoA ligase (octadecenoate), ER membrane (EC 6.2.1.3), encoded by YALI0D17864g. PMID 22345606. Reaction included due to orthology and bidirectional BLAST with S. cerevisiae gene, added by getModelFromHomology
- CoA + ATP + laurate <-> diphosphate + AMP + lauroyl-CoA in the lipid particle. fatty-acid--CoA ligase (dodecanoate), lipid particle (EC 6.2.1.3), encoded by YALI0D17864g. PMID 22345606. Reaction included due to orthology and bidirectional BLAST with S. cerevisiae gene, added by getModelFromHomology
- CoA + ATP + myristate <-> diphosphate + AMP + myristoyl-CoA in the lipid particle. fatty-acid--CoA ligase (tetradecanoate), lipid particle (EC 6.2.1.3), encoded by YALI0D17864g. PMID 22345606. Reaction included due to orthology and bidirectional BLAST with S. cerevisiae gene, added by getModelFromHomology
- CoA + ATP + palmitate <-> diphosphate + AMP + palmitoyl-CoA in the lipid particle. fatty-acid--CoA ligase (hexadecanoate), lipid particle (EC 6.2.1.3), encoded by YALI0D17864g. PMID 22345606. Reaction included due to orthology and bidirectional BLAST with S. cerevisiae gene, added by getModelFromHomology
- CoA + ATP + palmitoleate <-> diphosphate + AMP + palmitoleoyl-CoA in the lipid particle. fatty-acid--CoA ligase (hexadecenoate), lipid particle (EC 6.2.1.3), encoded by YALI0D17864g. PMID 22345606. Reaction included due to orthology and bidirectional BLAST with S. cerevisiae gene, added by getModelFromHomology
- CoA + ATP + stearate <-> diphosphate + AMP + stearoyl-CoA in the lipid particle. fatty-acid--CoA ligase (octadecanoate), lipid particle (EC 6.2.1.3), encoded by YALI0D17864g. PMID 22345606. Reaction included due to orthology and bidirectional BLAST with S. cerevisiae gene, added by getModelFromHomology
- CoA + ATP + oleate <-> diphosphate + AMP + oleoyl-CoA in the lipid particle. fatty-acid--CoA ligase (octadecenoate), lipid particle (EC 6.2.1.3), encoded by YALI0D17864g. PMID 22345606. Reaction included due to orthology and bidirectional BLAST with S. cerevisiae gene, added by getModelFromHomology
- ATP + CoA + arachidate <-> AMP + diphosphate + icosanoyl-CoA in the cell envelope. fatty-acid--CoA ligase (arachidate), cell envelope (EC 6.2.1.3), encoded by YALI0D17864g. PMID 22345606. Reaction included due to orthology and bidirectional BLAST with S. cerevisiae gene, added by getModelFromHomology
- ATP + CoA + behenate <-> AMP + diphosphate + docosanoyl-CoA in the cell envelope. fatty-acid--CoA ligase (behenate), cell envelope (EC 6.2.1.3), encoded by YALI0D17864g. PMID 22345606. Reaction included due to orthology and bidirectional BLAST with S. cerevisiae gene, added by getModelFromHomology
- ATP + CoA + lignoceric acid <-> AMP + diphosphate + tetracosanoyl-CoA in the cell envelope. fatty-acid--CoA ligase (lignoceric acid), cell envelope (EC 6.2.1.3), encoded by YALI0D17864g. PMID 22345606. Reaction included due to orthology and bidirectional BLAST with S. cerevisiae gene, added by getModelFromHomology
- ATP + CoA + cerotic acid <-> AMP + diphosphate + hexacosanoyl-CoA in the cell envelope. fatty-acid--CoA ligase (cerotic acid), cell envelope (EC 6.2.1.3), encoded by YALI0D17864g. PMID 22345606. Reaction included due to orthology and bidirectional BLAST with S. cerevisiae gene, added by getModelFromHomology

Genes: YALI0C11407g, YALI0E30591g, YALI0E16016g, YALI0F30679g, YALI0A19096g, YALI0C19624g, YALI0D14850g, YALI0D24629g, YALI0F29975g, YALI0E18590g, YALI0B15059g, YALI0B19382g, YALI0C19965g, YALI0D05929g, YALI0D17864g

Subsystem: Fatty acid biosynthesis